Fatty acid oxidation in Staphylococcus caprae C87
Subsystem of AGORA2 Staphylococcus caprae C87, a genome-scale metabolic model of Staphylococcus caprae C87, version 2.01. It holds 9 reactions and 8 genes.

1. acetyl-CoA C-acyltransferase (butanoyl-CoA) (r), EC 2.3.1.16
   Acetyl-CoA + Butanoyl-CoA ⇌ 3-Oxohexanoyl-CoA + CoA  (cytosol)
   Genes: (g.1456.peg.809 or g.1456.peg.2088) or (g.1456.peg.809 or g.1456.peg.2088)
   MetaNetX MNXR343

2. acetyl-CoA C-acyltransferase (hexanoyl-CoA) (r), EC 2.3.1.16
   Acetyl-CoA + Hexanoyl-CoA (n-C6:0CoA) ⇌ 3-Oxooctanoyl-CoA + CoA  (cytosol)
   Genes: g.1456.peg.2088 or g.1456.peg.809
   MetaNetX MNXR344

3. acetyl-CoA C-acyltransferase (octanoyl-CoA) (r), EC 2.3.1.16
   Acetyl-CoA + Octanoyl-CoA (n-C8:0CoA) ⇌ 3-Oxodecanoyl-CoA + CoA  (cytosol)
   Genes: g.1456.peg.809 or g.1456.peg.2088
   MetaNetX MNXR345

4. acetyl-CoA C-acyltransferase (decanoyl-CoA) (r), EC 2.3.1.16
   Acetyl-CoA + Decanoyl-CoA (n-C10:0CoA) ⇌ 3-Oxododecanoyl-CoA + CoA  (cytosol)
   Genes: g.1456.peg.2088 or g.1456.peg.809
   MetaNetX MNXR346

5. acetyl-CoA C-acyltransferase (dodecanoyl-CoA) (r), EC 2.3.1.16
   Acetyl-CoA + Dodecanoyl-CoA (n-C12:0CoA) ⇌ 3-Oxotetradecanoyl-CoA + CoA  (cytosol)
   Genes: g.1456.peg.2088 or g.1456.peg.809
   MetaNetX MNXR347

6. acetyl-CoA C-acyltransferase (tetradecanoyl-CoA) (r), EC 2.3.1.16
   Acetyl-CoA + Tetradecanoyl-CoA (n-C14:0CoA) ⇌ 3-oxopalmitoyl-CoA(4-) + CoA  (cytosol)
   Genes: g.1456.peg.2088 or g.1456.peg.809
   MetaNetX MNXR348

7. Acetyl Coenzyme A Carboxylase, EC 6.4.1.2
   Acetyl-CoA + ATP + Bicarbonate → ADP + H+ + Malonyl-CoA + phosphate  (cytosol)
   Genes: g.1456.peg.485 or g.1456.peg.139
   Rhea 11311; KEGG R00742; MetaNetX MNXR95219

8. Malonyl Coenzyme A-Acp Transacylase, EC 2.3.1.85
   acyl carrier protein + Malonyl-CoA ⇌ CoA + Malonyl-[acyl-carrier protein]  (cytosol)
   Genes: g.1456.peg.2140
   MetaNetX MNXR35619

9. Acetyl Coenzyme A Acp Transacylase, EC 2.3.1.38
   acyl carrier protein + Acetyl-CoA ⇌ Acetyl-ACP + CoA  (cytosol)
   Genes: (g.1456.peg.1502 or g.1456.peg.1569) and g.1456.peg.1301
   MetaNetX MNXR35617

Genes: g.1456.peg.809, g.1456.peg.2088, g.1456.peg.485, g.1456.peg.139, g.1456.peg.1502, g.1456.peg.1569, g.1456.peg.1301, g.1456.peg.2140